SRR9220406.asm1 (Gibbons-Lab/2021_microbiome_course_data): Murein Recycling
Organism: an organism or community that the file does not name
38 reactions and 46 genes.
The model file names no subsystems; reactions are grouped by the subsystem or pathway that their identifiers have in BiGG, VMH, KEGG or MetaCyc, so a group may be only a fragment of its pathway.

reaction | equation | compartment | EC | gene rule | PMID
ALAALAD: D-alanine-D-alanine dipeptidase | D-Alanyl-D-alanine + H2O → 2 D-Alanine | cytosol | 3.4.13.22 | k141_187_113 or k141_34_6 | -
MDDEP2pp: Murein D,D-endopeptidase (murein3px4p) (periplasm) | H2O + Two disacharide linked murein units, tripeptide crosslinked tetrapeptide (A2pm->D-ala) (middle of chain) → Two linked disacharide tetrapeptide and tripeptide murein units (uncrosslinked, middle of chain) | periplasm | - | k141_101_109 or k141_101_68 or k141_139_246 or k141_139_45 or k141_168_165 or k141_187_119 or k141_81_55 | -
MLTGY2pp: Murein lytic transglycosylase (murein4p3p) (periplasm) | Two linked disacharide tetrapeptide and tripeptide murein units (uncrosslinked, middle of chain) → N-Acetyl-D-glucosamine(anhydrous)N-Acetylmuramyl-tripeptide + N-Acetyl-D-glucosamine(anhydrous)N-Acetylmuramyl-tetrapeptide | periplasm | - | k141_106_12 or k141_106_185 or k141_106_299 or k141_161_24 or k141_194_19 or k141_1_110 or k141_41_50 or k141_54_2 | -
AGM3PApp: N-Acetyl-D-glucosamine(anhydrous)N-Acetylmuramyl-tripeptide amidase (periplasm) | N-Acetyl-D-glucosamine(anhydrous)N-Acetylmuramyl-tripeptide + H2O → L-alanine-D-glutamate-meso-2,6-diaminoheptanedioate + N-Acetyl-D-glucosamine(anhydrous)N-Acetylmuramic acid | periplasm | - | k141_106_184 or k141_134_65 or k141_152_72 or k141_84_157 | -
3PEPTabcpp: Tripeptide (LalaDgluMdap) transport via ABC system (periplasm) | L-alanine-D-glutamate-meso-2,6-diaminoheptanedioate [periplasm] + ATP [cytosol] + H2O [cytosol] → L-alanine-D-glutamate-meso-2,6-diaminoheptanedioate [cytosol] + ADP [cytosol] + H+ [cytosol] + Phosphate [cytosol] | several | - | k141_101_111 or k141_101_112 or k141_101_113 or k141_101_114 or (k141_101_111 and k141_101_112 and k141_101_113 and k141_101_114) or (k141_21_67 and k141_26_12 and k141_26_13 and k141_26_14 and k141_26_15) or (k141_26_12 and k141_26_13 and k141_26_14 and k141_26_15 and k141_26_16) | -
LADGMDH: L-alanyl-gamma-D-glutamyl-meso-diaminopimelate hydrolase | L-alanine-D-glutamate-meso-2,6-diaminoheptanedioate + H2O → Meso-2,6-Diaminoheptanedioate + L-alanine-D-glutamate | cytosol | - | k141_21_63 | -
ALAGLUE: L-alanyl-gamma-glutamate epimerase | L-alanine-D-glutamate ⇌ L-alanine-L-glutamate | cytosol | 5.1.1.20 | k141_21_62 | -
LALGP: L-alanyl-gamma-L-glutamate peptidase | L-alanine-L-glutamate + H2O → L-Alanine + L-Glutamate | cytosol | 3.4.13.18 | k141_152_134 or k141_197_54 or k141_47_14 | -
UM3PL: UDP-N-acetylmuramate:L-alanyl-gamma-D-glutamyl-meso-diaminopimelate ligase | L-alanine-D-glutamate-meso-2,6-diaminoheptanedioate + ATP + UDP-N-acetylmuramate → ADP + H+ + Phosphate + UDP-N-acetylmuramoyl-L-alanyl-D-gamma-glutamyl-meso-2,6-diaminopimelate | cytosol | - | k141_47_40 | -
AGMt2pp: GlcNAc-anhMurNAc transport in via proton symport (periplasm) | N-Acetyl-D-glucosamine(anhydrous)N-Acetylmuramic acid [periplasm] + H+ [periplasm] → N-Acetyl-D-glucosamine(anhydrous)N-Acetylmuramic acid [cytosol] + H+ [cytosol] | several | - | k141_187_60 | -
AGMH: N-Acetyl-D-glucosamine(anhydrous)N-Acetylmuramyl beta -1,4-N-acetylglucosaminidase | N-Acetyl-D-glucosamine(anhydrous)N-Acetylmuramic acid + H2O → N-Acetyl-D-glucosamine + 1,6-anhydrous-N-Acetylmuramate | cytosol | - | k141_187_92 or k141_54_12 | -
ACGAMK: N-acetylglucosamine kinase | N-Acetyl-D-glucosamine + ATP → N-Acetyl-D-glucosamine 6-phosphate + ADP + H+ | cytosol | 2.7.1.59 | k141_54_24 | -
ANHMK: 1,6-anhydrous-N-Acetylmuramate kinase | 1,6-anhydrous-N-Acetylmuramate + ATP + H2O → N-acetylmuramate 6-phosphate + ADP + H+ | cytosol | - | k141_139_30 | -
AGM3Pt2pp: GlcNAc-anhMurNAc tripeptide transport in via proton symport (periplasm) | N-Acetyl-D-glucosamine(anhydrous)N-Acetylmuramyl-tripeptide [periplasm] + H+ [periplasm] → N-Acetyl-D-glucosamine(anhydrous)N-Acetylmuramyl-tripeptide [cytosol] + H+ [cytosol] | several | - | k141_187_60 | -
AGM3PA: N-Acetyl-D-glucosamine(anhydrous)N-Acetylmuramyl-tripeptide amidase | N-Acetyl-D-glucosamine(anhydrous)N-Acetylmuramyl-tripeptide + H2O → L-alanine-D-glutamate-meso-2,6-diaminoheptanedioate + N-Acetyl-D-glucosamine(anhydrous)N-Acetylmuramic acid | cytosol | - | k141_106_184 or k141_194_134 | -
AGM3PH: N-Acetyl-D-glucosamine(anhydrous)N-Acetylmuramyl-tripeptide beta -1,4-N-acetylglucosaminidase | N-Acetyl-D-glucosamine(anhydrous)N-Acetylmuramyl-tripeptide + H2O → N-Acetyl-D-glucosamine + 1,6-anhydrous-N-Acetylmuramyl-tripeptide | cytosol | - | k141_187_92 or k141_54_12 | -
AM3PA: Anhydrous-N-Acetylmuramyl-tripeptide amidase | 1,6-anhydrous-N-Acetylmuramyl-tripeptide + H2O → L-alanine-D-glutamate-meso-2,6-diaminoheptanedioate + 1,6-anhydrous-N-Acetylmuramate | cytosol | - | k141_106_184 or k141_194_134 | -
AGM4PApp: N-Acetyl-D-glucosamine(anhydrous)N-Acetylmuramyl-tetrapeptide amidase (periplasm) | N-Acetyl-D-glucosamine(anhydrous)N-Acetylmuramyl-tetrapeptide + H2O → L-alanine-D-glutamate-meso-2,6-diaminoheptanedioate-D-alanine + N-Acetyl-D-glucosamine(anhydrous)N-Acetylmuramic acid | periplasm | - | k141_106_184 or k141_134_65 or k141_152_72 or k141_84_157 | -
4PCPpp: Tetrapeptide L,D-carboxypeptidase (periplasm) | L-alanine-D-glutamate-meso-2,6-diaminoheptanedioate-D-alanine + H2O → L-alanine-D-glutamate-meso-2,6-diaminoheptanedioate + D-Alanine | periplasm | - | k141_101_109 | -
4PEPTabcpp: Tetrapeptide (LalaDgluMdapDala) transport via ABC system (periplasm) | L-alanine-D-glutamate-meso-2,6-diaminoheptanedioate-D-alanine [periplasm] + ATP [cytosol] + H2O [cytosol] → L-alanine-D-glutamate-meso-2,6-diaminoheptanedioate-D-alanine [cytosol] + ADP [cytosol] + H+ [cytosol] + Phosphate [cytosol] | several | - | k141_101_111 or k141_101_112 or k141_101_113 or k141_101_114 or (k141_101_111 and k141_101_112 and k141_101_113 and k141_101_114) or (k141_26_12 and k141_26_13 and k141_26_14 and k141_26_15) or (k141_26_12 and k141_26_13 and k141_26_14 and k141_26_15 and k141_26_16) | -
4PCP: Tetrapeptide L,D-carboxypeptidase | L-alanine-D-glutamate-meso-2,6-diaminoheptanedioate-D-alanine + H2O → L-alanine-D-glutamate-meso-2,6-diaminoheptanedioate + D-Alanine | cytosol | - | k141_41_51 | -
UM4PL: UDP-N-acetylmuramate:L-alanyl-gamma-D-glutamyl-meso-diaminopimelate-D-alanine ligase | L-alanine-D-glutamate-meso-2,6-diaminoheptanedioate-D-alanine + ATP + UDP-N-acetylmuramate → ADP + H+ + Phosphate + UDP-N-acetylmuramoyl-L-alanyl-D-gamma-glutamyl-meso-2,6-diaminopimelate-D-alanine | cytosol | - | k141_47_40 | -
UM4PCP: UDP-N-acetylmuramoyl-L-alanyl-D-gamma-glutamyl-meso-2,6-diaminopimelate-D-alanine L,D-carboxypeptidase | H2O + UDP-N-acetylmuramoyl-L-alanyl-D-gamma-glutamyl-meso-2,6-diaminopimelate-D-alanine → D-Alanine + UDP-N-acetylmuramoyl-L-alanyl-D-gamma-glutamyl-meso-2,6-diaminopimelate | cytosol | - | k141_41_51 | -
AGM4PCPpp: N-Acetyl-D-glucosamine(anhydrous)N-Acetylmuramyl-tetrapeptide L,D-carboxypeptidase (periplasmic) | N-Acetyl-D-glucosamine(anhydrous)N-Acetylmuramyl-tetrapeptide + H2O → D-Alanine + N-Acetyl-D-glucosamine(anhydrous)N-Acetylmuramyl-tripeptide | periplasm | - | k141_101_109 | -
AGM4Pt2pp: GlcNAc-anhMurNAc tetrapeptide transport in via proton symport (periplasm) | N-Acetyl-D-glucosamine(anhydrous)N-Acetylmuramyl-tetrapeptide [periplasm] + H+ [periplasm] → N-Acetyl-D-glucosamine(anhydrous)N-Acetylmuramyl-tetrapeptide [cytosol] + H+ [cytosol] | several | - | k141_187_60 | -
AGM4PA: N-Acetyl-D-glucosamine(anhydrous)N-Acetylmuramyl-tetrapeptide amidase | N-Acetyl-D-glucosamine(anhydrous)N-Acetylmuramyl-tetrapeptide + H2O → L-alanine-D-glutamate-meso-2,6-diaminoheptanedioate-D-alanine + N-Acetyl-D-glucosamine(anhydrous)N-Acetylmuramic acid | cytosol | - | k141_106_184 or k141_194_134 | -
AGM4PCP: N-Acetyl-D-glucosamine(anhydrous)N-Acetylmuramyl-tetrapeptide L,D-carboxypeptidase | N-Acetyl-D-glucosamine(anhydrous)N-Acetylmuramyl-tetrapeptide + H2O → D-Alanine + N-Acetyl-D-glucosamine(anhydrous)N-Acetylmuramyl-tripeptide | cytosol | - | k141_41_51 | -
AGM4PH: N-Acetyl-D-glucosamine(anhydrous)N-Acetylmuramyl-tetrapeptide beta -1,4-N-acetylglucosaminidase | N-Acetyl-D-glucosamine(anhydrous)N-Acetylmuramyl-tetrapeptide + H2O → N-Acetyl-D-glucosamine + 1,6-anhydrous-N-Acetylmuramyl-tetrapeptide | cytosol | - | k141_187_92 or k141_54_12 | -
AM4PA: Anhydrous-N-Acetylmuramyl-tetrapeptide amidase | 1,6-anhydrous-N-Acetylmuramyl-tetrapeptide + H2O → L-alanine-D-glutamate-meso-2,6-diaminoheptanedioate-D-alanine + 1,6-anhydrous-N-Acetylmuramate | cytosol | - | k141_106_184 or k141_194_134 | -
AM4PCP: Anhydrous-N-Acetylmuramyl-tetrapeptide L,D-carboxypeptidase | 1,6-anhydrous-N-Acetylmuramyl-tetrapeptide + H2O → D-Alanine + 1,6-anhydrous-N-Acetylmuramyl-tripeptide | cytosol | - | k141_41_51 | -
MDDEP3pp: Murein D,D-endopeptidase (murein5px4p) (periplasm) | H2O + Two disacharide linked murein units, pentapeptide crosslinked tetrapeptide (A2pm->D-ala) (middle of chain) → Two linked disacharide pentapeptide and tetrapeptide murein units (uncrosslinked, middle of chain) | periplasm | - | k141_101_109 or k141_101_68 or k141_139_246 or k141_139_45 or k141_168_165 or k141_187_119 or k141_81_55 | -
MDDEP4pp: Murein D,D-endopeptidase (murein4px4px4p) (periplasm) | H2O + Three disacharide linked murein units (tetrapeptide crosslinked tetrapeptide (A2pm->D-ala) & tetrapeptide corsslinked tetrapeptide (A2pm->D-ala)) (middle of chain) → Three disacharide linked murein units (tetrapeptide crosslinked tetrapeptide (A2pm->D-ala), one uncrosslinked tetrapaptide) (middle of chain) | periplasm | - | k141_101_109 or k141_101_68 or k141_139_246 or k141_139_45 or k141_168_165 or k141_187_119 or k141_81_55 | -
MLTGY4pp: Murein lytic transglycosylase (murein4px4p4p) (periplasm) | Three disacharide linked murein units (tetrapeptide crosslinked tetrapeptide (A2pm->D-ala), one uncrosslinked tetrapaptide) (middle of chain) → N-Acetyl-D-glucosamine(anhydrous)N-Acetylmuramyl-tetrapeptide + Two disacharide linked murein units, tetrapeptide corsslinked tetrapeptide (A2pm->D-ala) (middle of chain) | periplasm | - | k141_106_12 or k141_106_185 or k141_106_299 or k141_161_24 or k141_194_19 or k141_1_110 or k141_41_50 or k141_54_2 | -
MDDEP1pp: Murein D,D-endopeptidase (murein4px4p) (periplasm) | H2O + Two disacharide linked murein units, tetrapeptide corsslinked tetrapeptide (A2pm->D-ala) (middle of chain) → Two linked disacharide tetrapeptide murein units (uncrosslinked, middle of chain) | periplasm | - | k141_101_109 or k141_101_68 or k141_139_246 or k141_139_45 or k141_168_165 or k141_187_119 or k141_81_55 | -
MLTGY1pp: Murein lytic transglycosylase (murein4p4p) (periplasm) | Two linked disacharide tetrapeptide murein units (uncrosslinked, middle of chain) → 2 N-Acetyl-D-glucosamine(anhydrous)N-Acetylmuramyl-tetrapeptide | periplasm | - | k141_106_12 or k141_106_185 or k141_106_299 or k141_161_24 or k141_194_19 or k141_1_110 or k141_41_50 or k141_54_2 | -
MLDEP1pp: Murein L,D-endopeptidase (murein3px3p) (periplasm) | H2O + Two disacharide linked murein units, tripeptide crosslinked tripeptide (A2pm->A2pm) (middle of chain) → Two linked disacharide tripeptide murein units (uncrosslinked, middle of chain) | periplasm | - | k141_134_14 or k141_139_154 or k141_139_246 or k141_81_55 | -
MLTGY3pp: Murein lytic transglycosylase (murein3p3p) (periplasm) | Two linked disacharide tripeptide murein units (uncrosslinked, middle of chain) → 2 N-Acetyl-D-glucosamine(anhydrous)N-Acetylmuramyl-tripeptide | periplasm | - | k141_106_12 or k141_106_185 or k141_106_299 or k141_161_24 or k141_194_19 or k141_1_110 or k141_41_50 or k141_54_2 | -
MLDEP2pp: Murein L,D-endopeptidase (murein5px3p) (periplasm) | H2O + Two disacharide linked murein units, pentapeptide corsslinked tripeptide (A2pm->A2pm) (middle of chain) → Two linked disacharide pentapeptide and tripeptide murein units (uncrosslinked, middle of chain) | periplasm | - | k141_134_14 or k141_139_154 or k141_139_246 or k141_81_55 | -